Thiamine metabolism - Citrobacter sp. Y3
KEGG pathway ciy00730
Organism: Citrobacter sp. Y3 (Prokaryotes > Bacteria > Enterobacteria > Citrobacter)
The steps and any description are KEGG's general ones. This genome's genes are matched to them by orthology.
Only part of this genome's gene assignments is listed here.
Class: Metabolism > Metabolism of cofactors and vitamins

Thiamine biosynthesis, prokaryotes, AIR (+ DXP/tyrosine) => TMP/TPP (module M00127, complete in this genome):
1) Sulfur-carrier protein => Adenylyl-[sulfur-carrier protein]. Reaction R07459.
2) Adenylyl-[sulfur-carrier protein] => Thiocarboxy-[sulfur-carrier protein]. [Enzyme]-S-sulfanylcysteine + Adenylyl-[sulfur-carrier protein] + Reduced acceptor <=> AMP + Thiocarboxy-[sulfur-carrier protein] + [Enzyme]-cysteine + Acceptor (R07461, EC 2.8.1.4). Catalysed by tRNA uracil 4-sulfurtransferase: thiI (HAP28_06740).
3) New starting compound: L-Tyrosine => Iminoglycine. L-Tyrosine + S-Adenosyl-L-methionine + Reduced acceptor <=> Iminoglycine + 4-Cresol + 5'-Deoxyadenosine + L-Methionine + Acceptor (R10246, EC 4.1.99.19). Catalysed by 2-iminoacetate synthase: thiH (HAP28_23545).
4) 1-Deoxy-D-xylulose 5-phosphate + Iminoglycine + Thiocarboxy-[sulfur-carrier protein] => 2-[(2R,5Z)-2-Carboxy-4-methylthiazol-5(2H)-ylidene]ethyl phosphate. 1-Deoxy-D-xylulose 5-phosphate + Iminoglycine + Thiocarboxy-[sulfur-carrier protein] <=> 2-[(2R,5Z)-2-Carboxy-4-methylthiazol-5(2H)-ylidene]ethyl phosphate + Sulfur-carrier protein + 2 H2O (R10247, EC 2.8.1.10). Catalysed by thiazole synthase: thiG (HAP28_23540).
5) 2-[(2R,5Z)-2-Carboxy-4-methylthiazol-5(2H)-ylidene]ethyl phosphate => 2-(2-Carboxy-4-methylthiazol-5-yl)ethyl phosphate. Reaction R09977.
6) New starting compound: Aminoimidazole ribotide => 4-Amino-2-methyl-5-(phosphooxymethyl)pyrimidine. Aminoimidazole ribotide + S-Adenosyl-L-methionine <=> 4-Amino-2-methyl-5-(phosphooxymethyl)pyrimidine + 5'-Deoxyadenosine + L-Methionine + Formate + CO (R03472, EC 4.1.99.17). Catalysed by phosphomethylpyrimidine synthase: thiC (HAP28_23520).
7) 4-Amino-2-methyl-5-(phosphooxymethyl)pyrimidine => 4-Amino-5-hydroxymethyl-2-methylpyrimidine diphosphate. ATP + 4-Amino-2-methyl-5-(phosphooxymethyl)pyrimidine <=> ADP + 4-Amino-5-hydroxymethyl-2-methylpyrimidine diphosphate (R04509, EC 2.7.4.7). Catalysed by hydroxymethylpyrimidine/phosphomethylpyrimidine kinase: thiD (HAP28_16425).
8) 4-Amino-5-hydroxymethyl-2-methylpyrimidine diphosphate + 2-(2-Carboxy-4-methylthiazol-5-yl)ethyl phosphate => Thiamin monophosphate. 4-Amino-5-hydroxymethyl-2-methylpyrimidine diphosphate + 2-(2-Carboxy-4-methylthiazol-5-yl)ethyl phosphate <=> Thiamin monophosphate + Diphosphate + CO2 (R10712, EC 2.5.1.3). Catalysed by thiamine-phosphate pyrophosphorylase: thiE (HAP28_23525).
9) Thiamin monophosphate => Thiamin diphosphate. ATP + Thiamin monophosphate <=> ADP + Thiamin diphosphate (R00617, EC 2.7.4.16). Catalysed by thiamine-monophosphate kinase: thiL (HAP28_06710).

Thiamine salvage pathway, HMP/HET => TMP (module M00899, complete in this genome):
1) 5-(2-Hydroxyethyl)-4-methylthiazole => 4-Methyl-5-(2-phosphooxyethyl)thiazole. ATP + 5-(2-Hydroxyethyl)-4-methylthiazole <=> ADP + 4-Methyl-5-(2-phosphooxyethyl)thiazole (R04448, EC 2.7.1.50). Catalysed by hydroxyethylthiazole kinase: thiM (HAP28_16430).
2) New starting compound: 4-Amino-5-hydroxymethyl-2-methylpyrimidine => 4-Amino-2-methyl-5-(phosphooxymethyl)pyrimidine. ATP + 4-Amino-5-hydroxymethyl-2-methylpyrimidine <=> ADP + 4-Amino-2-methyl-5-(phosphooxymethyl)pyrimidine (R03471, EC 2.7.1.49). Catalysed by hydroxymethylpyrimidine/phosphomethylpyrimidine kinase: thiD.
3) 4-Amino-2-methyl-5-(phosphooxymethyl)pyrimidine => 4-Amino-5-hydroxymethyl-2-methylpyrimidine diphosphate. Reaction R04509 (thiD), as in step 7 of module M00127.
4) 4-Amino-5-hydroxymethyl-2-methylpyrimidine diphosphate + 4-Methyl-5-(2-phosphooxyethyl)thiazole => Thiamin monophosphate. 4-Amino-5-hydroxymethyl-2-methylpyrimidine diphosphate + 4-Methyl-5-(2-phosphooxyethyl)thiazole <=> Diphosphate + Thiamin monophosphate (R03223, EC 2.5.1.3). Catalysed by thiamine-phosphate pyrophosphorylase: thiE.

Further reactions:
Thiamin monophosphate => Thiamine. Thiamin monophosphate + H2O <=> Thiamine + Orthophosphate (R02135, EC 3.1.3.1, 3.1.3.100). Catalysed by alkaline phosphatase: phoA (HAP28_06490); ribosome biogenesis GTPase / thiamine phosphate phosphatase: rsgA (HAP28_22440).
Thiamin diphosphate => Thiamin monophosphate. Thiamin diphosphate + H2O <=> Thiamin monophosphate + Orthophosphate (R00615, EC 3.6.1.-). Catalysed by ribosome biogenesis GTPase / thiamine phosphate phosphatase: rsgA.
Thiamin diphosphate => Thiamin triphosphate. Thiamin diphosphate + ADP <=> Thiamin triphosphate + AMP (R11319, EC 2.7.4.3). Catalysed by adenylate kinase: adk (HAP28_07045).
Thiamine => Thiamin monophosphate. ATP + Thiamine <=> ADP + Thiamin monophosphate (R02134, EC 2.7.1.89). Catalysed by thiamine kinase: thiK (HAP28_10395).
D-Glyceraldehyde 3-phosphate + Pyruvate => 1-Deoxy-D-xylulose 5-phosphate. Pyruvate + D-Glyceraldehyde 3-phosphate <=> 1-Deoxy-D-xylulose 5-phosphate + CO2 (R05636, EC 2.2.1.7). Catalysed by 1-deoxy-D-xylulose-5-phosphate synthase: dxs (HAP28_06725).
[Enzyme]-cysteine + L-Cysteine => [Enzyme]-S-sulfanylcysteine. [Enzyme]-cysteine + L-Cysteine <=> [Enzyme]-S-sulfanylcysteine + L-Alanine (R07460, EC 2.8.1.7). Catalysed by cysteine desulfurase: iscS (HAP28_18785).

Modules complete in this genome:
Thiamine biosynthesis, prokaryotes, AIR (+ DXP/tyrosine) => TMP/TPP (M00127)
Thiamine salvage pathway, HMP/HET => TMP (M00899)
